L-lysine biosynthesis II in Nostoc punctiforme
Subsystem of Nostoc-punctiforme (paromita98/RECONSTRUCTION-OF-GENOME-SCALE-METABOLIC-MODEL), a genome-scale metabolic model of Nostoc punctiforme. It holds 8 reactions and 8 genes.

- ATP + L-Aspartate <=> ADP + 4-Phospho-L-aspartate in the cytosol. ATP:L-aspartate 4-phosphotransferase (EC 2.7.2.4), encoded by NC_010628_1_5716472_5715216.
- Phosphate + NADP + L-Aspartate4-semialdehyde <=> H+ + NADPH + 4-Phospho-L-aspartate in the cytosol. L-Aspartate-4-semialdehyde:NADP+ oxidoreductase (phosphorylating) (EC 1.2.1.11), encoded by NC_010628_1_992020_991031.
- Pyruvate + L-Aspartate4-semialdehyde => H2O + H+ + (2S,4S)-4-Hydroxy-2,3,4,5-tetrahydrodipicolinate in the cytosol. L-Aspartate-4-semialdehyde hydro-lyase (adding pyruvate and cyclizing) (EC 4.3.3.7, 4.2.1.52), encoded by NC_010628_1_990875_990015.
- H+ + NADH + (2S,4S)-4-Hydroxy-2,3,4,5-tetrahydrodipicolinate => H2O + NAD + tetrahydrodipicolinate in the cytosol. 2,3,4,5-Tetrahydrodipicolinate:NAD+ oxidoreductase (EC 1.17.1.8, 1.3.1.26), encoded by NC_010628_1_6094270_6095085.
- H+ + NADPH + (2S,4S)-4-Hydroxy-2,3,4,5-tetrahydrodipicolinate => H2O + NADP + tetrahydrodipicolinate in the cytosol. 2,3,4,5-Tetrahydrodipicolinate:NADP+ oxidoreductase (EC 1.17.1.8, 1.3.1.26), encoded by NC_010628_1_6094270_6095085.
- H2O + N-acetyl-LL-2,6-diaminopimelate => Acetate + LL-2,6-Diaminopimelate in the cytosol. N6-Acetyl-LL-2,6-diaminoheptanedioate amidohydrolase (EC 3.5.1.47, 3.1.1.62), encoded by NC_010628_1_1143783_1144865 or NC_010628_1_2935108_2933984.
- LL-2,6-Diaminopimelate <=> meso-2,6-Diaminopimelate in the cytosol. LL-2,6-Diaminoheptanedioate 2-epimerase (EC 5.1.1.7), encoded by NC_010628_1_6471511_6470675.
- H+ + meso-2,6-Diaminopimelate => CO2 + L-Lysine in the cytosol. meso-2,6-diaminoheptanedioate carboxy-lyase (L-lysine-forming) (EC 4.1.1.20), encoded by NC_010628_1_7396983_7398266.